Glyoxylate and dicarboxylate metabolism in Streptococcus sp. A12
Subsystem of 1759399.3 (emmamglass/Bacterial_Pathogens_GENRE_Database), a genome-scale metabolic model of Streptococcus sp. A12. It holds 4 reactions and 8 genes.
The model file names no subsystems; reactions are grouped by the subsystem or pathway that their identifiers have in BiGG, VMH, KEGG or MetaCyc, so a group may be only a fragment of its pathway.
The model names genes by KEGG entries, such as psab:PSAB_17015. These are probably homologs, not this organism's own genes.

1. Phosphoglycolate Phosphatase, Glyoxysomal (rxn35247_c), EC 3.1.3.18
   2-Phosphoglycolate + H2O => Phosphate + Glycolate  (cytosol)
   Genes: psab:PSAB_17015 or stc:str0217 or stra:ATM98_06820 or spet:CEP67_09565 or orn:DV701_13055

2. CAT (rxn31381_c), EC 1.11.1.21, 1.11.1.6
   2 H2O2 => 2 H2O + O2  (cytosol)
   Genes: rsa:RSal33209_0845

3. Formyltetrahydrofolate Hydrolase (rxn32194_c), EC 3.5.1.10
   H2O + 10-Formyltetrahydrofolate <=> Formate + H+ + Tetrahydrofolate  (cytosol)
   Genes: hdl:HALDL1_14705

4. Aminomethyltransferase (rxn19763_c), EC 1.4.4.2, 1.8.1.4, 2.1.2.10
   NAD + Glycine + Tetrahydrofolate <=> NADH + CO2 + NH3 + 5-10-Methylenetetrahydrofolate  (cytosol)
   Genes: stra:ATM98_02440